Biosynthesis of secondary metabolites - Klebsiella pneumoniae subsp. rhinoscleromatis SB3432 (part 2 of 3)
KEGG pathway kpr01110
Organism: Klebsiella pneumoniae subsp. rhinoscleromatis SB3432 (Prokaryotes > Bacteria > Enterobacteria > Klebsiella)
Derived from the reference map by orthology, which does not show that the pathway is active here.

[Leucine biosynthesis, 2-oxoisovalerate => 2-oxoisocaproate (module M00432, complete in this genome)]
2) alpha-Isopropylmalate <=> (2R,3S)-3-Isopropylmalate. alpha-Isopropylmalate <=> 2-Isopropylmaleate + H2O (R03968, EC 4.2.1.33). Catalysed by 3-isopropylmalate/(R)-2-methylmalate dehydratase large subunit: leuC (KPR_1001); 3-isopropylmalate/(R)-2-methylmalate dehydratase small subunit: leuD (KPR_1000). Then: (2R,3S)-3-Isopropylmalate <=> 2-Isopropylmaleate + H2O (R04001, EC 4.2.1.33). Catalysed by 3-isopropylmalate/(R)-2-methylmalate dehydratase large subunit: leuC; 3-isopropylmalate/(R)-2-methylmalate dehydratase small subunit: leuD.
3) (2R,3S)-3-Isopropylmalate => 4-Methyl-2-oxopentanoate. (2R,3S)-3-Isopropylmalate + NAD+ <=> (2S)-2-Isopropyl-3-oxosuccinate + NADH + H+ (R04426, EC 1.1.1.85). Catalysed by 3-isopropylmalate dehydrogenase: leuB (KPR_1002). Then: 4-Methyl-2-oxopentanoate + CO2 <=> (2S)-2-Isopropyl-3-oxosuccinate (R01652). Non-enzymatic.

[Aerobactin biosynthesis, lysine => aerobactin (module M00918, complete in this genome)]
1) L-Lysine <=> N6-Hydroxy-L-lysine. L-Lysine + Oxygen + NADPH + H+ <=> N6-Hydroxy-L-lysine + NADP+ + H2O (R00448, EC 1.14.13.59). Catalysed by lysine N6-hydroxylase: iucD (KPR_4894).
2) N6-Hydroxy-L-lysine <=> N6-Acetyl-N6-hydroxy-L-lysine. Acetyl-CoA + N6-Hydroxy-L-lysine <=> CoA + N6-Acetyl-N6-hydroxy-L-lysine (R03168, EC 2.3.1.102). Catalysed by acetyl CoA:N6-hydroxylysine acetyl transferase: iucB (KPR_4896).
3) N6-Acetyl-N6-hydroxy-L-lysine + Citrate <=> N2-Citryl-N6-acetyl-N6-hydroxy-L-lysine. Citrate + N6-Acetyl-N6-hydroxy-L-lysine + ATP <=> N2-Citryl-N6-acetyl-N6-hydroxy-L-lysine + AMP + Diphosphate (R10090, EC 6.3.2.38). Catalysed by N2-citryl-N6-acetyl-N6-hydroxylysine synthase: iucA (KPR_4897).
4) N2-Citryl-N6-acetyl-N6-hydroxy-L-lysine <=> Aerobactin. N2-Citryl-N6-acetyl-N6-hydroxy-L-lysine + N6-Acetyl-N6-hydroxy-L-lysine + ATP <=> Aerobactin + AMP + Diphosphate (R10091, EC 6.3.2.39). Catalysed by aerobactin synthase: iucC (KPR_4895).

[Phenylalanine biosynthesis, chorismate => phenylpyruvate => phenylalanine (module M00024, complete in this genome)]
1) Chorismate <=> Prephenate (R01715, EC 5.4.99.5). Catalysed by chorismate mutase / prephenate dehydratase: pheA (KPR_1353); chorismate mutase / prephenate dehydrogenase: unnamed protein product (KPR_1351).
2) Prephenate <=> Phenylpyruvate. Prephenate <=> Phenylpyruvate + H2O + CO2 (R01373, EC 4.2.1.51, 4.2.1.91). Catalysed by cyclohexadienyl dehydratase: unnamed protein product (KPR_1308); chorismate mutase / prephenate dehydratase: pheA.
3) Phenylpyruvate <=> L-Phenylalanine. L-Phenylalanine + 2-Oxoglutarate <=> Phenylpyruvate + L-Glutamate (R00694, EC 2.6.1.1, 2.6.1.57, 2.6.1.9). Catalysed by aspartate aminotransferase: aspC (KPR_3623); histidinol-phosphate aminotransferase: hisC; aromatic-amino-acid transaminase: tyrB (KPR_0423).

[Cysteine biosynthesis, serine => cysteine (module M00021, complete in this genome)]
1) L-Serine <=> O-Acetyl-L-serine. L-Serine + Acetyl-CoA <=> O-Acetyl-L-serine + CoA (R00586, EC 2.3.1.30). Catalysed by serine O-acetyltransferase: unnamed protein product (KPR_4963).
2) O-Acetyl-L-serine + Hydrogen sulfide <=> L-Cysteine. O-Acetyl-L-serine + Hydrogen sulfide <=> L-Cysteine + Acetate (R00897, EC 2.5.1.47). Catalysed by cysteine synthase: cysK (KPR_1949), unnamed protein product (KPR_4310).

[C10-C20 isoprenoid biosynthesis, bacteria (module M00364, complete in this genome)]
1) Dimethylallyl diphosphate + Isopentenyl diphosphate <=> Geranyl diphosphate. Dimethylallyl diphosphate + Isopentenyl diphosphate <=> Diphosphate + Geranyl diphosphate (R01658, EC 2.5.1.1). Catalysed by farnesyl diphosphate synthase: ispA (KPR_4348).
2) Geranyl diphosphate + Isopentenyl diphosphate <=> trans,trans-Farnesyl diphosphate. Geranyl diphosphate + Isopentenyl diphosphate <=> Diphosphate + trans,trans-Farnesyl diphosphate (R02003, EC 2.5.1.10). Catalysed by farnesyl diphosphate synthase: ispA.
3) trans,trans-Farnesyl diphosphate + Isopentenyl diphosphate <=> Geranylgeranyl diphosphate. Reaction R02061. No gene is listed for this step.

[Lysine biosynthesis, DAP aminotransferase pathway, aspartate => lysine (module M00527, partly present)]
1) L-Aspartate <=> 4-Phospho-L-aspartate. Reaction R00480 (thrA, metL), as in step 1 of module M00018.
2) 4-Phospho-L-aspartate <=> L-Aspartate 4-semialdehyde. Reaction R02291 (unnamed protein product), as in step 2 of module M00018.
3) L-Aspartate 4-semialdehyde <=> (2S,4S)-4-Hydroxy-2,3,4,5-tetrahydrodipicolinate. L-Aspartate 4-semialdehyde + Pyruvate <=> (2S,4S)-4-Hydroxy-2,3,4,5-tetrahydrodipicolinate + H2O (R10147, EC 4.3.3.7). Catalysed by 4-hydroxy-tetrahydrodipicolinate synthase: dapA (KPR_1892), unnamed protein product (KPR_2525), unnamed protein product (KPR_3325).
4) (2S,4S)-4-Hydroxy-2,3,4,5-tetrahydrodipicolinate <=> 2,3,4,5-Tetrahydrodipicolinate. 2,3,4,5-Tetrahydrodipicolinate + NAD+ + H2O <=> (2S,4S)-4-Hydroxy-2,3,4,5-tetrahydrodipicolinate + NADH + H+ (R04198, EC 1.17.1.8). Catalysed by 4-hydroxy-tetrahydrodipicolinate reductase: dapB (KPR_0962). Alternatively: 2,3,4,5-Tetrahydrodipicolinate + NADP+ + H2O <=> (2S,4S)-4-Hydroxy-2,3,4,5-tetrahydrodipicolinate + NADPH + H+ (R04199, EC 1.17.1.8). Catalysed by 4-hydroxy-tetrahydrodipicolinate reductase: dapB.
5) 2,3,4,5-Tetrahydrodipicolinate <=> LL-2,6-Diaminoheptanedioate. Reaction R07613. No gene is listed for this step.
6) LL-2,6-Diaminoheptanedioate <=> meso-2,6-Diaminoheptanedioate (R02735, EC 5.1.1.7). Catalysed by diaminopimelate epimerase: dapF (KPR_0258).
7) meso-2,6-Diaminoheptanedioate <=> L-Lysine. meso-2,6-Diaminoheptanedioate <=> L-Lysine + CO2 (R00451, EC 4.1.1.20). Catalysed by diaminopimelate decarboxylase: lysA (KPR_1781).

[Ornithine-ammonia cycle (module M00978, partly present)]
1) Ammonia <=> L-Glutamine. ATP + L-Glutamate + Ammonia <=> ADP + Orthophosphate + L-Glutamine (R00253, EC 6.3.1.2). Catalysed by glutamine synthetase: glnA (KPR_0138).
2) L-Glutamine <=> Carbamoyl phosphate. 2 ATP + L-Glutamine + HCO3- + H2O <=> 2 ADP + Orthophosphate + L-Glutamate + Carbamoyl phosphate (R00575, EC 6.3.5.5). Catalysed by carbamoyl-phosphate synthase large subunit: carB (KPR_0964); carbamoyl-phosphate synthase small subunit: carA (KPR_0963).
3) Carbamoyl phosphate <=> L-Citrulline. Carbamoyl phosphate + L-Ornithine <=> Orthophosphate + L-Citrulline (R01398, EC 2.1.3.3). Catalysed by ornithine carbamoyltransferase: argI (KPR_0636).
4) L-Citrulline <=> N-(L-Arginino)succinate. ATP + L-Citrulline + L-Aspartate <=> AMP + Diphosphate + N-(L-Arginino)succinate (R01954, EC 6.3.4.5). Catalysed by argininosuccinate synthase: argG (KPR_4774).
5) N-(L-Arginino)succinate <=> L-Arginine. N-(L-Arginino)succinate <=> Fumarate + L-Arginine (R01086, EC 4.3.2.1). Catalysed by argininosuccinate lyase: arlY (KPR_0208).
6) L-Arginine <=> CO2 + Ammonia. Reaction R13308. No gene is listed for this step.

[Trehalose biosynthesis, D-glucose-1P => trehalose (module M00565, partly present)]
1) D-Glucose 1-phosphate <=> ADP-glucose. ATP + D-Glucose 1-phosphate <=> Diphosphate + ADP-glucose (R00948, EC 2.7.7.27). Catalysed by glucose-1-phosphate adenylyltransferase: glgC (KPR_5121).
2) ADP-glucose <=> Amylose. ADP-glucose + Amylose <=> ADP + Amylose (R02421, EC 2.4.1.21). Catalysed by starch synthase: glgA (KPR_5122).
3) Amylose <=> Starch (R02110, EC 2.4.1.18). Catalysed by 1,4-alpha-glucan branching enzyme: unnamed protein product (KPR_5119).
4) Starch <=> Maltodextrin. Reaction R11261. No gene is listed for this step.
5) Maltodextrin <=> 1-alpha-D-[(1->4)-alpha-D-Glucosyl](n-1)-alpha-D-glucopyranoside. Reaction R01824. No gene is listed for this step.
6) 1-alpha-D-[(1->4)-alpha-D-Glucosyl](n-1)-alpha-D-glucopyranoside <=> alpha,alpha-Trehalose. Reaction R11256. No gene is listed for this step.

[dTDP-L-Rha biosynthesis, Glc-1P => dTDP-L-Rha (module M00793, partly present)]
1) D-Glucose 1-phosphate <=> dTDP-glucose. dTTP + D-Glucose 1-phosphate <=> Diphosphate + dTDP-glucose (R02328, EC 2.7.7.24). Catalysed by glucose-1-phosphate thymidylyltransferase: rffH (KPR_0243).
2) dTDP-glucose <=> dTDP-4-oxo-6-deoxy-D-glucose. dTDP-glucose <=> dTDP-4-oxo-6-deoxy-D-glucose + H2O (R06513, EC 4.2.1.46). Catalysed by dTDP-glucose 4,6-dehydratase: rffG (KPR_0242).
3) dTDP-4-oxo-6-deoxy-D-glucose <=> dTDP-4-dehydro-beta-L-rhamnose. Reaction R06514. No gene is listed for this step.
4) dTDP-4-dehydro-beta-L-rhamnose <=> dTDP-L-rhamnose. Reaction R02777. No gene is listed for this step.

[Further reactions]
  3-Oxo-OPC8-CoA <=> OPC6-CoA. OPC6-CoA + Acetyl-CoA <=> CoA + 3-Oxo-OPC8-CoA (R07891, EC 2.3.1.16). Catalysed by acetyl-CoA acyltransferase: fadA (KPR_0288), fadI (KPR_1982).
  3-Oxo-OPC6-CoA <=> OPC4-CoA. OPC4-CoA + Acetyl-CoA <=> CoA + 3-Oxo-OPC6-CoA (R07895, EC 2.3.1.16). Catalysed by acetyl-CoA acyltransferase: fadA, fadI.
  3-Oxo-OPC4-CoA <=> (+)-7-Isojasmonic acid CoA. (+)-7-Isojasmonic acid CoA + Acetyl-CoA <=> CoA + 3-Oxo-OPC4-CoA (R07899, EC 2.3.1.16). Catalysed by acetyl-CoA acyltransferase: fadA, fadI.
  Acetyl-CoA <=> Acetoacetyl-CoA. 2 Acetyl-CoA <=> CoA + Acetoacetyl-CoA (R00238, EC 2.3.1.16, 2.3.1.9). Catalysed by acetyl-CoA C-acetyltransferase: yqeF (KPR_1763), thlA (KPR_2597), atoB (KPR_3090); acetyl-CoA acyltransferase: fadA, fadI.
  trans-Anhydromevalonate 5-phosphate <=> Isopentenyl phosphate. trans-Anhydromevalonate 5-phosphate <=> Isopentenyl phosphate + CO2 (R12895, EC 4.1.1.126). Catalysed by flavin prenyltransferase: ubiX, pad1, unnamed protein product.
  2-Phosphoglycolate <=> Glycolate. 2-Phosphoglycolate + H2O <=> Glycolate + Orthophosphate (R01334, EC 3.1.3.18). Catalysed by phosphoglycolate phosphatase: gph (KPR_0714).
  Hydrogen peroxide <=> Oxygen. 2 Hydrogen peroxide <=> Oxygen + 2 H2O (R00009, EC 1.11.1.6). Catalysed by catalase: katE (KPR_2285).
  Glycine <=> L-Serine. 5,10-Methylenetetrahydrofolate + Glycine + H2O <=> Tetrahydrofolate + L-Serine (R00945, EC 2.1.2.1). Catalysed by glycine hydroxymethyltransferase: glyA (KPR_1397).
  Hydroxypyruvate <=> D-Glycerate. D-Glycerate + NAD+ <=> Hydroxypyruvate + NADH + H+ (R01388, EC 1.1.1.81). Catalysed by glyoxylate/hydroxypyruvate/2-ketogluconate reductase: ghrB (KPR_5000); glyoxylate/hydroxypyruvate reductase: unnamed protein product (KPR_1311), ghrA (KPR_2100).
  Hydroxypyruvate <=> D-Glycerate. D-Glycerate + NADP+ <=> Hydroxypyruvate + NADPH + H+ (R01392, EC 1.1.1.79, 1.1.1.81). Catalysed by glyoxylate/hydroxypyruvate/2-ketogluconate reductase: ghrB; glyoxylate/hydroxypyruvate reductase: unnamed protein product, ghrA.
  Glycine <=> Ammonia. Glycine + Tetrahydrofolate + NAD+ <=> 5,10-Methylenetetrahydrofolate + Ammonia + CO2 + NADH + H+ (R01221, EC 1.4.1.27). Catalysed by glycine cleavage system P protein (glycine dehydrogenase): gcvP (KPR_4603); dihydrolipoyl dehydrogenase: lpdA (KPR_1049); glycine cleavage system T protein (aminomethyltransferase): gcvT (KPR_4605); glycine cleavage system H protein: gcvH (KPR_4604).
  3,4-Dihydroxy-L-phenylalanine <=> 4,5-seco-Dopa. 3,4-Dihydroxy-L-phenylalanine + Oxygen <=> 4,5-seco-Dopa (R08836, EC 1.13.11.-). Catalysed by 4,5-DOPA dioxygenase extradiol: KPR_4484.
  D-Fructose 6-phosphate <=> D-Mannose 6-phosphate. D-Mannose 6-phosphate <=> D-Fructose 6-phosphate (R00772, EC 5.3.1.8). Catalysed by mannose-6-phosphate isomerase: manA (KPR_2828).
  D-Mannose 6-phosphate <=> D-Mannose 1-phosphate (R01818, EC 5.4.2.8). Catalysed by phosphomannomutase: manB (KPR_1600).
  D-Mannose 1-phosphate <=> GDP-mannose. GTP + D-Mannose 1-phosphate <=> Diphosphate + GDP-mannose (R00885, EC 2.7.7.13). Catalysed by mannose-1-phosphate guanylyltransferase: manC (KPR_1599).
  Indoleglycerol phosphate <=> Indole. Indoleglycerol phosphate <=> Indole + D-Glyceraldehyde 3-phosphate (R02340, EC 4.2.1.20). Catalysed by tryptophan synthase alpha chain: trpA; tryptophan synthase beta chain: trpB.
  L-Methionine <=> S-Adenosyl-L-methionine. Orthophosphate + Diphosphate + S-Adenosyl-L-methionine <=> ATP + L-Methionine + H2O (R00177, EC 2.5.1.6). Catalysed by S-adenosylmethionine synthetase: metK (KPR_4645).
  Prephenate <=> L-Arogenate. Oxaloacetate + L-Arogenate <=> L-Aspartate + Prephenate (R01731, EC 2.6.1.57). Catalysed by aromatic-amino-acid transaminase: tyrB.
  L-Arogenate <=> L-Phenylalanine. L-Arogenate <=> L-Phenylalanine + H2O + CO2 (R00691, EC 4.2.1.51, 4.2.1.91). Catalysed by cyclohexadienyl dehydratase: unnamed protein product; chorismate mutase / prephenate dehydratase: pheA.
  L-Lysine <=> Cadaverine. L-Lysine <=> Cadaverine + CO2 (R00462, EC 4.1.1.18). Catalysed by lysine decarboxylase: ldcC (KPR_1130), unnamed protein product (KPR_4061).
  L-Glutamate + L-Cysteine => gamma-L-Glutamyl-L-cysteine. ATP + L-Glutamate + L-Cysteine <=> ADP + Orthophosphate + gamma-L-Glutamyl-L-cysteine (R00894, EC 6.3.2.2). Catalysed by glutamate---cysteine ligase: gshA (KPR_1269).
  trans,trans-Farnesyl diphosphate <=> di-trans,poly-cis-Undecaprenyl diphosphate. trans,trans-Farnesyl diphosphate + 8 Isopentenyl diphosphate <=> di-trans,poly-cis-Undecaprenyl diphosphate + 8 Diphosphate (R06447, EC 2.5.1.31). Catalysed by undecaprenyl diphosphate synthase: uppS (KPR_1118).
  trans,trans-Farnesyl diphosphate <=> all-trans-Octaprenyl diphosphate. trans,trans-Farnesyl diphosphate + 5 Isopentenyl diphosphate <=> all-trans-Octaprenyl diphosphate + 5 Diphosphate (R09248, EC 2.5.1.90). Catalysed by octaprenyl-diphosphate synthase: ispB (KPR_4789).
  Acetyl-CoA <=> Malonyl-CoA. ATP + Acetyl-CoA + HCO3- <=> ADP + Orthophosphate + Malonyl-CoA (R00742, EC 6.4.1.2). Catalysed by acetyl-CoA carboxylase, biotin carboxylase subunit: accC (KPR_4851); acetyl-CoA carboxylase carboxyl transferase subunit alpha: accA (KPR_1129); acetyl-CoA carboxylase carboxyl transferase subunit beta: accD (KPR_2000); acetyl-CoA carboxylase biotin carboxyl carrier protein: accB (KPR_4850).
  Acetate <=> Acetyl-CoA. ATP + Acetate + CoA <=> AMP + Diphosphate + Acetyl-CoA (R00235, EC 6.2.1.1). Catalysed by acetyl-CoA synthetase: acs (KPR_0461).
  Propanoyl-CoA + Acetyl-CoA <=> 2-Methylacetoacetyl-CoA. Propanoyl-CoA + Acetyl-CoA <=> CoA + 2-Methylacetoacetyl-CoA (R00927, EC 2.3.1.16). Catalysed by acetyl-CoA acyltransferase: fadA, fadI.
  cis-beta-D-Glucosyl-2-hydroxycinnamate <=> cis-2-Hydroxycinnamate. cis-beta-D-Glucosyl-2-hydroxycinnamate + H2O <=> cis-2-Hydroxycinnamate + D-Glucose (R04998, EC 3.2.1.21). Catalysed by beta-glucosidase: unnamed protein product (KPR_1528).
  Acetaldehyde <=> Acetate. Acetaldehyde + NADP+ + H2O <=> Acetate + NADPH + H+ (R00711, EC 1.2.1.-). Catalysed by aldehyde dehydrogenase: unnamed protein product (KPR_1299).
  Malonyl-CoA <=> Dodecanoyl-[acyl-carrier protein]. Malonyl-CoA + Acetyl-CoA <=> Dodecanoyl-[acyl-carrier protein] (R11671). Catalysed by 3-oxoacyl-[acyl-carrier protein] reductase: fabG (KPR_2598), unnamed protein product (KPR_4525); enoyl-[acyl-carrier protein] reductase I: fabI (KPR_2335).
  L-Aspartate <=> Oxaloacetate. L-Aspartate + 2-Oxoglutarate <=> Oxaloacetate + L-Glutamate (R00355, EC 2.6.1.1). Catalysed by aspartate aminotransferase: aspC.
  Oxaloacetate <=> Phosphoenolpyruvate. ATP + Oxaloacetate <=> ADP + Phosphoenolpyruvate + CO2 (R00341, EC 4.1.1.49). Catalysed by phosphoenolpyruvate carboxykinase (ATP): pckA (KPR_0695), pckA (KPR_3194).
  Phosphoenolpyruvate + Glycerone <=> Pyruvate + Glycerone phosphate (R01012, EC 2.7.1.121). Catalysed by phosphoenolpyruvate---glycerone phosphotransferase subunit DhaK: dhaK (KPR_4699).
  Pyruvate <=> Phosphoenolpyruvate. ATP + Pyruvate + H2O <=> AMP + Phosphoenolpyruvate + Orthophosphate (R00199, EC 2.7.9.2). Catalysed by pyruvate, water dikinase: ppsA (KPR_2708).
  Pyruvate <=> Phosphoenolpyruvate. ATP + Pyruvate <=> ADP + Phosphoenolpyruvate (R00200, EC 2.7.1.40). Catalysed by pyruvate kinase: pykF (KPR_2678), pykA (KPR_3282).
  Pyruvate <=> Acetyl-CoA. Pyruvate + CoA + NAD+ <=> Acetyl-CoA + CO2 + NADH + H+ (R00209, EC 1.2.1.104). Catalysed by pyruvate dehydrogenase E1 component: aceE (KPR_1047); dihydrolipoyl dehydrogenase: lpdA; pyruvate dehydrogenase E2 component (dihydrolipoyllysine-residue acetyltransferase): aceF (KPR_1048).
  Pyruvate <=> Acetyl-CoA. 2 Reduced ferredoxin + Acetyl-CoA + CO2 + 2 H+ <=> 2 Oxidized ferredoxin + Pyruvate + CoA (R01196, EC 1.2.7.1). Catalysed by pyruvate-ferredoxin/flavodoxin oxidoreductase: unnamed protein product (KPR_2889).
  4-Coumarate <=> 4-Hydroxystyrene. 4-Coumarate <=> 4-Hydroxystyrene + CO2 (R02952, EC 4.1.1.102). Catalysed by flavin prenyltransferase: ubiX, pad1, unnamed protein product.
  Sinapyl alcohol <=> Syringyl lignin (R03919, EC 1.11.1.21). Catalysed by catalase-peroxidase: katG (KPR_2409).
  Dopamine <=> 3,4-Dihydroxyphenylacetaldehyde. Dopamine + H2O + Oxygen <=> 3,4-Dihydroxyphenylacetaldehyde + Ammonia + Hydrogen peroxide (R04300, EC 1.4.3.21). Catalysed by primary-amine oxidase: maoA (KPR_2876).
  L-Tyrosine <=> 3-(4-Hydroxyphenyl)pyruvate. L-Tyrosine + 2-Oxoglutarate <=> 3-(4-Hydroxyphenyl)pyruvate + L-Glutamate (R00734, EC 2.6.1.1, 2.6.1.57, 2.6.1.9). Catalysed by aspartate aminotransferase: aspC; histidinol-phosphate aminotransferase: hisC; aromatic-amino-acid transaminase: tyrB.
  Coniferyl alcohol <=> Guaiacyl lignin (R02596, EC 1.11.1.21). Catalysed by catalase-peroxidase: katG.
  4-Coumaryl alcohol <=> p-Hydroxyphenyl lignin (R04007, EC 1.11.1.21). Catalysed by catalase-peroxidase: katG.
  Dimethylallyl diphosphate <=> tRNA containing 6-isopentenyladenosine. Dimethylallyl diphosphate + tRNA adenine <=> Diphosphate + tRNA containing 6-isopentenyladenosine (R01122, EC 2.5.1.75). Catalysed by tRNA dimethylallyltransferase: miaA (KPR_0545).
  Dimethylallyl diphosphate <=> 1-Hydroxy-2-methyl-2-butenyl 4-diphosphate. Dimethylallyl diphosphate + 2 Oxidized ferredoxin + H2O <=> 1-Hydroxy-2-methyl-2-butenyl 4-diphosphate + 2 Reduced ferredoxin + 2 H+ (R08210, EC 1.17.7.4). Catalysed by 4-hydroxy-3-methylbut-2-en-1-yl diphosphate reductase: ispH.
  Menaquinone <=> Menaquinol. Menaquinone + H+ + NADH <=> Menaquinol + NAD+ (R02964, EC 1.6.5.2). Catalysed by NAD(P)H dehydrogenase (quinone): unnamed protein product (KPR_0831); NAD(P)H dehydrogenase (quinone): wrbA (KPR_3493); NAD(P)H dehydrogenase (quinone): unnamed protein product (KPR_0581).
  Phylloquinol <=> Phylloquinone. Phylloquinone + NADH + H+ <=> Phylloquinol + NAD+ (R03816, EC 1.6.5.2). Catalysed by NAD(P)H dehydrogenase (quinone): unnamed protein product; NAD(P)H dehydrogenase (quinone): wrbA; NAD(P)H dehydrogenase (quinone): unnamed protein product.
  (S)-2-Acetolactate <=> (R)-Acetoin. (S)-2-Acetolactate <=> (R)-Acetoin + CO2 (R02948, EC 4.1.1.5). Catalysed by acetolactate decarboxylase: budA (KPR_3095).
  Diacetyl <=> (S)-Acetoin. Diacetyl + NADH + H+ <=> (S)-Acetoin + NAD+ (R09078, EC 1.1.1.304). Catalysed by meso-butanediol dehydrogenase / (S,S)-butanediol dehydrogenase / diacetyl reductase: budC (KPR_3097), unnamed protein product (KPR_3966).
  L-Valine <=> 3-Methyl-2-oxobutanoic acid. L-Valine + Pyruvate <=> 3-Methyl-2-oxobutanoic acid + L-Alanine (R01215, EC 2.6.1.66). Catalysed by valine--pyruvate aminotransferase: avtA (KPR_4979); alanine-synthesizing transaminase: unnamed protein product (KPR_2026).
  2-Oxoglutarate <=> Succinyl-CoA. 2-Oxoglutarate + CoA + NAD+ <=> Succinyl-CoA + CO2 + NADH + H+ (R08549, EC 1.2.1.105). Catalysed by 2-oxoglutarate dehydrogenase E1 component: sucA (KPR_3846); dihydrolipoyl dehydrogenase: lpdA; 2-oxoglutarate dehydrogenase E2 component (dihydrolipoamide succinyltransferase): sucB (KPR_3845).
  L-Glutamate <=> 2-Oxoglutarate. 2 L-Glutamate + NADP+ <=> L-Glutamine + 2-Oxoglutarate + NADPH + H+ (R00114, EC 1.4.1.13). Catalysed by glutamate synthase (NADPH) large chain: gltB (KPR_4816); glutamate synthase (NADPH) small chain: gltD (KPR_4817).
  L-Glutamate <=> L-Glutamyl 5-phosphate. ATP + L-Glutamate <=> ADP + L-Glutamyl 5-phosphate (R00239, EC 2.7.2.11). Catalysed by glutamate 5-kinase: proB (KPR_4444).
  L-Glutamate <=> N-Acetyl-L-glutamate. Acetyl-CoA + L-Glutamate <=> CoA + N-Acetyl-L-glutamate (R00259, EC 2.3.1.1). Catalysed by amino-acid N-acetyltransferase: argA (KPR_1807).
  N-Acetyl-L-glutamate <=> N-Acetyl-L-glutamate 5-phosphate. ATP + N-Acetyl-L-glutamate <=> ADP + N-Acetyl-L-glutamate 5-phosphate (R02649, EC 2.7.2.8). Catalysed by acetylglutamate kinase: unnamed protein product (KPR_0206).
  L-Glutamate + L-Aspartate 4-semialdehyde <=> 2-Oxoglutarate + L-2,4-Diaminobutanoate (R06977, EC 2.6.1.76). Catalysed by diaminobutyrate-2-oxoglutarate transaminase: dat (KPR_2428).
  Links L-2,4-Diaminobutanoate and 1,3-Diaminopropane. L-2,4-Diaminobutanoate <=> 1,3-Diaminopropane + CO2 (R07650, EC 4.1.1.86). Catalysed by L-2,4-diaminobutyrate decarboxylase: ddc (KPR_2427).
  Uroporphyrinogen I <=> Coproporphyrinogen I. Uroporphyrinogen I <=> Coproporphyrinogen I + 4 CO2 (R04972, EC 4.1.1.37). Catalysed by uroporphyrinogen decarboxylase: hemE.
  Heme <=> Heme O. Heme + H2O + trans,trans-Farnesyl diphosphate <=> Heme O + Diphosphate (R07411, EC 2.5.1.141). Catalysed by heme o synthase: cyoE (KPR_4330).
  3-Phospho-D-glycerate <=> 3-Phospho-D-glyceroyl phosphate. ATP + 3-Phospho-D-glycerate <=> ADP + 3-Phospho-D-glyceroyl phosphate (R01512, EC 2.7.2.3). Catalysed by phosphoglycerate kinase: pgk (KPR_4619).
  3-Phospho-D-glycerate <=> 3-Phosphonooxypyruvate. 3-Phospho-D-glycerate + NAD+ <=> 3-Phosphonooxypyruvate + NADH + H+ (R01513, EC 1.1.1.95). Catalysed by D-3-phosphoglycerate dehydrogenase / 2-oxoglutarate reductase: unnamed protein product (KPR_2524), unnamed protein product (KPR_3941), serA (KPR_4612).
  L-Serine <=> Pyruvate. L-Serine <=> Pyruvate + Ammonia (R00220, EC 4.3.1.17, 4.3.1.19). Catalysed by L-serine dehydratase: unnamed protein product (KPR_3242), sdaB (KPR_4149); threonine dehydratase: ilvA (KPR_0225), tdcB (KPR_3205).
  L-Serine <=> O-Phospho-L-serine. O-Phospho-L-serine + H2O <=> L-Serine + Orthophosphate (R00582, EC 3.1.3.3). Catalysed by phosphoserine phosphatase: unnamed protein product (KPR_0921).
  O-Phospho-L-serine <=> 3-Phosphonooxypyruvate. O-Phospho-L-serine + 2-Oxoglutarate <=> 3-Phosphonooxypyruvate + L-Glutamate (R04173, EC 2.6.1.52). Catalysed by phosphoserine aminotransferase: serC (KPR_3643).
  L-Cystathionine <=> L-Homocysteine. L-Cystathionine + H2O <=> L-Homocysteine + Ammonia + Pyruvate (R01286, EC 4.4.1.13). Catalysed by cysteine-S-conjugate beta-lyase: metC (KPR_4459); cysteine-S-conjugate beta-lyase: malY (KPR_2832).
  L-Homocysteine <=> L-Methionine. 5-Methyltetrahydrofolate + L-Homocysteine <=> Tetrahydrofolate + L-Methionine (R00946, EC 2.1.1.13). Catalysed by 5-methyltetrahydrofolate--homocysteine methyltransferase: metH (KPR_0381).
  2-(2'-Methylthio)ethylmalic acid <=> 3-(2'-Methylthio)ethylmalic acid (R08620, EC 4.2.1.170). Catalysed by 3-isopropylmalate/(R)-2-methylmalate dehydratase large subunit: leuC.
  2-Oxo-5-methylthiopentanoic acid <=> Homomethionine. 2-Oxo-5-methylthiopentanoic acid + L-Amino acid <=> Homomethionine + 2-Oxo acid (R08622, EC 2.6.1.-). Catalysed by branched-chain amino acid aminotransferase: ilvE.
  L-Homocysteine <=> L-Methionine. 5-Methyltetrahydropteroyltri-L-glutamate + L-Homocysteine <=> Tetrahydropteroyltri-L-glutamate + L-Methionine (R04405, EC 2.1.1.14). Catalysed by 5-methyltetrahydropteroyltriglutamate--homocysteine methyltransferase: metE (KPR_0275), unnamed protein product (KPR_2701).
  L-Homocysteine <=> L-Methionine. S-Methyl-L-methionine + L-Homocysteine <=> 2 L-Methionine (R11063, EC 2.1.1.10). Catalysed by homocysteine S-methyltransferase: mmuM (KPR_4416).
  D-Glycerate <=> 2-Phospho-D-glycerate. D-Glycerate + ATP <=> 2-Phospho-D-glycerate + ADP (R08572, EC 2.7.1.165). Catalysed by glycerate 2-kinase: glxK (KPR_2592), unnamed protein product (KPR_4138), garK (KPR_4742); glycerate 2-kinase: ttuD (KPR_2306).
  2-Phospho-D-glycerate <=> Phosphoenolpyruvate. 2-Phospho-D-glycerate <=> Phosphoenolpyruvate + H2O (R00658, EC 4.2.1.11). Catalysed by enolase 1/2/3: eno (KPR_4132).
  2-Phospho-D-glycerate <=> 3-Phospho-D-glycerate (R01518, EC 5.4.2.11, 5.4.2.12). Catalysed by 2,3-bisphosphoglycerate-dependent phosphoglycerate mutase: gpmA (KPR_3826); 2,3-bisphosphoglycerate-independent phosphoglycerate mutase: gpmI (KPR_4958); 2,3-bisphosphoglycerate-dependent phosphoglycerate mutase: gpmB (KPR_0928).
  Ammonia <=> L-Glutamine. L-Glutamine + H2O <=> L-Glutamate + Ammonia (R00256, EC 3.5.1.2, 6.3.5.5). Catalysed by glutaminase: glsA (KPR_2534); carbamoyl-phosphate synthase large subunit: carB; carbamoyl-phosphate synthase small subunit: carA.
  L-Proline <=> (S)-1-Pyrroline-5-carboxylate. L-Proline + NAD+ <=> (S)-1-Pyrroline-5-carboxylate + NADH + H+ (R01248, EC 1.5.1.2). Catalysed by pyrroline-5-carboxylate reductase: proC (KPR_4395).
  L-Proline <=> (S)-1-Pyrroline-5-carboxylate. L-Proline + NADP+ <=> (S)-1-Pyrroline-5-carboxylate + NADPH + H+ (R01251, EC 1.5.1.2). Catalysed by pyrroline-5-carboxylate reductase: proC.
  L-Proline <=> (S)-1-Pyrroline-5-carboxylate. L-Proline + Quinone <=> (S)-1-Pyrroline-5-carboxylate + Hydroquinone (R01253, EC 1.5.5.2). Catalysed by RHH-type transcriptional regulator, proline utilization regulon repressor / proline dehydrogenase / delta 1-pyrroline-5-carboxylate dehydrogenase: putA (KPR_3482).
  ATP + Glycerol <=> ADP + sn-Glycerol 3-phosphate (R00847, EC 2.7.1.30). Catalysed by glycerol kinase: glpK (KPR_0346), unnamed protein product (KPR_3959).
  Links Glycerol and Glycerone. Glycerol + NAD+ <=> Glycerone + NADH + H+ (R01034, EC 1.1.1.6). Catalysed by glycerol dehydrogenase: gldA (KPR_0199), dhaD (KPR_4698).
  ATP + Glycerone <=> ADP + Glycerone phosphate (R01011, EC 2.7.1.29). Catalysed by glycerone kinase: dhaK (KPR_4702).
  Phosphatidate <=> CDP-diacylglycerol. CDP-diacylglycerol + H2O <=> CMP + Phosphatidate (R01797, EC 3.6.1.26). Catalysed by CDP-diacylglycerol pyrophosphatase: cdh (KPR_0350).
  CDP-diacylglycerol <=> Phosphatidylserine. CDP-diacylglycerol + L-Serine <=> CMP + Phosphatidylserine (R01800, EC 2.7.8.8). Catalysed by CDP-diacylglycerol---serine O-phosphatidyltransferase: pssA (KPR_1365).
  Phosphatidylserine <=> Phosphatidylethanolamine. Phosphatidylserine <=> Phosphatidylethanolamine + CO2 (R02055, EC 4.1.1.65). Catalysed by phosphatidylserine decarboxylase: psd (KPR_0536).
  Phosphatidate <=> CDP-diacylglycerol. CTP + Phosphatidate <=> Diphosphate + CDP-diacylglycerol (R01799, EC 2.7.7.41). Catalysed by phosphatidate cytidylyltransferase: cdsA (KPR_1119).
  Phosphatidate <=> 1-Acyl-sn-glycerol 3-phosphate. Phosphatidate + CoA <=> 1-Acyl-sn-glycerol 3-phosphate + Acyl-CoA (R02241, EC 2.3.1.51). Catalysed by 1-acyl-sn-glycerol-3-phosphate acyltransferase: plsC (KPR_4468).
  1,2-Diacyl-sn-glycerol <=> Phosphatidate. ATP + 1,2-Diacyl-sn-glycerol <=> ADP + Phosphatidate (R02240, EC 2.7.1.107). Catalysed by diacylglycerol kinase (ATP): dgkA (KPR_0412).
  Phosphatidylcholine <=> (9Z,12Z,15Z)-Octadecatrienoic acid. Phosphatidylcholine + H2O <=> 1-Acyl-sn-glycero-3-phosphocholine + (9Z,12Z,15Z)-Octadecatrienoic acid (R07859, EC 3.1.1.4). Catalysed by phospholipase A1/A2: pldA (KPR_0266).
  Phosphatidylcholine <=> (9Z,12Z,15Z)-Octadecatrienoic acid. Phosphatidylcholine + H2O <=> 2-Acyl-sn-glycero-3-phosphocholine + (9Z,12Z,15Z)-Octadecatrienoic acid (R07860, EC 3.1.1.32). Catalysed by phospholipase A1/A2: pldA.
  ADP <=> ATP. ATP + NDP <=> ADP + Nucleoside triphosphate (R00331, EC 2.7.4.6). Catalysed by nucleoside-diphosphate kinase: ndk (KPR_1428).
  L-Glutamate 5-semialdehyde <=> L-Glutamyl 5-phosphate. L-Glutamate 5-semialdehyde + Orthophosphate + NADP+ <=> L-Glutamyl 5-phosphate + NADPH + H+ (R03313, EC 1.2.1.41). Catalysed by glutamate-5-semialdehyde dehydrogenase: proA (KPR_4445).
  N-Acetyl-L-glutamate 5-semialdehyde <=> N-Acetyl-L-glutamate 5-phosphate. N-Acetyl-L-glutamate 5-semialdehyde + Orthophosphate + NADP+ <=> N-Acetyl-L-glutamate 5-phosphate + NADPH + H+ (R03443, EC 1.2.1.38). Catalysed by N-acetyl-gamma-glutamyl-phosphate reductase: argC (KPR_0205).
  L-Ornithine <=> Putrescine. L-Ornithine <=> Putrescine + CO2 (R00670, EC 4.1.1.17). Catalysed by ornithine decarboxylase: speC (KPR_4669).
  N-Methylputrescine <=> 1-Methylpyrrolinium. N-Methylputrescine + Oxygen + H+ <=> 1-Methylpyrrolinium + Hydrogen peroxide + Ammonia (R04027, EC 1.4.3.21). Catalysed by primary-amine oxidase: maoA.
  S-Adenosylmethioninamine + Putrescine <=> Spermidine. S-Adenosylmethioninamine + Putrescine <=> 5'-Methylthioadenosine + Spermidine (R01920, EC 2.5.1.16). Catalysed by spermidine synthase: speE (KPR_1056).
  sn-Glycerol 3-phosphate <=> Glycerone phosphate. sn-Glycerol 3-phosphate + NAD+ <=> Glycerone phosphate + NADH + H+ (R00842, EC 1.1.1.94). Catalysed by glycerol-3-phosphate dehydrogenase (NAD(P)+): gpsA (KPR_4962).
  sn-Glycerol 3-phosphate <=> Glycerone phosphate. sn-Glycerol 3-phosphate + NADP+ <=> Glycerone phosphate + NADPH + H+ (R00844, EC 1.1.1.94). Catalysed by glycerol-3-phosphate dehydrogenase (NAD(P)+): gpsA.
